Thiamine metabolism in Escherichia coli KTE204
Subsystem of AGORA2 Escherichia coli KTE204, a genome-scale metabolic model of Escherichia coli KTE204, version 2.01. It holds 15 reactions and 22 genes.

reaction | equation | compartment | EC | gene rule | PMID
AHMMPS: 4-amino-5-hydroxymethyl-2-methylpyrimidine synthetase | 5-amino-1-(5-phospho-D-ribosyl)imidazole + H2O => 4-Amino-5-hydroxymethyl-2-methylpyrimidine + glycolaldehyde + 0.5 O2 + phosphate | cytosol | - | A15I_RS03200 | -
HMPK1: hydroxymethylpyrimidine kinase (ATP) | 4-Amino-5-hydroxymethyl-2-methylpyrimidine + ATP => 4-Amino-2-methyl-5-phosphomethylpyrimidine + ADP + H+ | cytosol | 2.7.1.49 | A15I_RS14360 | -
PMPK: phosphomethylpyrimidine kinase | 4-Amino-2-methyl-5-phosphomethylpyrimidine + ATP => 2-Methyl-4-amino-5-hydroxymethylpyrimidine diphosphate + ADP | cytosol | 2.7.4.7 | 1181750.3.2033_18.peg | -
TMPPP: thiamine-phosphate diphosphorylase | 2-Methyl-4-amino-5-hydroxymethylpyrimidine diphosphate + 4-Methyl-5-(2-phosphoethyl)-thiazole + H+ => Diphosphate + Thiamin monophosphate | cytosol | 2.5.1.3 | A15I_RS03205 | -
THMP: Thiamin Phosphatase | H2O + Thiamin monophosphate => phosphate + Thiamin | cytosol | 3.1.3.1, 3.1.3.100, 3.1.3.2 | WP_001309561.1 | -
TMK: thiamine kinase | ATP + Thiamin => ADP + H+ + Thiamin monophosphate | cytosol | 2.7.1.89 | A15I_RS19255 or WP_001116587.1 | -
TMPK: thiamine-phosphate kinase | ATP + Thiamin monophosphate => ADP + Thiamine diphosphate | cytosol | 2.7.4.16 | A15I_RS22830 or WP_000742099.1 | -
TMPPP_1: Thiamine-phosphate diphosphorylase | 2-Methyl-4-amino-5-hydroxymethylpyrimidine diphosphate + 4-Methyl-5-[2-(phosphonooxy)ethyl]-1,3-thiazole-2-carboxylate + 2 H+ <=> CO2 + Diphosphate + Thiamin monophosphate | cytosol | - | 1181750.3.4382_5.peg | -
TMN: thiaminase | H2O + Thiamin => 4-Amino-5-hydroxymethyl-2-methylpyrimidine + 4-Methyl-5-(2-hydroxyethyl)-thiazole + H+ | cytosol | 3.5.99.2 | WP_001237072.1 or A15I_RS21310 | -
HETZK: hydroxyethylthiazole kinase | 4-Methyl-5-(2-hydroxyethyl)-thiazole + ATP => 4-Methyl-5-(2-phosphoethyl)-thiazole + ADP + H+ | cytosol | 2.7.1.50 | WP_001195596.1 or A15I_RS14355 | -
AMPMS2: 4-amino-2-methyl-5-phosphomethylpyrimidine synthetase | 5-amino-1-(5-phospho-D-ribosyl)imidazole + H2O + NAD+ => 4-Amino-2-methyl-5-phosphomethylpyrimidine + 2 Formate + 3 H+ + NADH | cytosol | - | - | -
AMPMS3: 4-amino-2-methyl-5-phosphomethylpyrimidine synthetase | 5-amino-1-(5-phospho-D-ribosyl)imidazole + S-Adenosyl-L-methionine => 4-Amino-2-methyl-5-phosphomethylpyrimidine + carbon monoxide + 5-Deoxyadenosine + Formate + 2 H+ + L-methionine | cytosol | - | 1181750.3.4383_16.peg | -
THII: tRNA uracil 4-sulfurtransferase | Adenylyl-[ThiS protein] + S-sulfanylcysteine-[IscS protein] + NADPH <=> AMP + HS-[IscS protein] + NADP+ + Thiocarboxy-[ThiS protein] | cytosol | - | 1181750.3.264_15.peg | -
DXYTST: Thiazole synthase | 1-deoxy-D-xylulose 5-phosphate + Iminoglycine + Thiocarboxy-[ThiS protein] <=> 2-[(2R,5Z)-2-Carboxy-4-methylthiazol-5(2H)-ylidene]ethyl phosphate + 2 H2O + H+ + [ThiS protein] | cytosol | - | 1181750.3.4379.peg | -
THZPSN: thiazole phosphate synthesis | ATP + L-cysteine + 1-deoxy-D-xylulose 5-phosphate + L-tyrosine => 4-Hydroxy-benzyl alcohol + 4-Methyl-5-(2-phosphoethyl)-thiazole + L-alanine + AMP + CO2 + H2O + H+ + Diphosphate | cytosol | - | unknown gene and WP_000144587.1 and (WP_001166230.1 or A15I_RS03215) and unknown gene and A15I_RS03210 and A15I_RS03220 | -